Glyoxylate and dicarboxylate metabolism in Borrelia burgdorferi (strain ZS7)
Subsystem of Path2Models BMID000000141598, a genome-scale metabolic model of Borrelia burgdorferi (strain ZS7). It holds 4 reactions and 3 genes.
The model assigns no subsystems; reactions are grouped by the KEGG pathway of their KEGG reaction, so a group may be only a fragment of its pathway. Arrows are two-way because the pipeline did not curate directions.

1. Acetyl-CoA:acetyl-CoA C-acetyltransferase (MNXR341_i), EC 2.3.1.16, 2.3.1.9
   CoA + acetoacetyl-CoA(4-) <-> 2 acetyl-CoA(4-)  (intracellular)
   Genes: BbuZS7_0109
   KEGG R00238

2. 2-Phosphoglycolate phosphohydrolase (MNXR4193_i), EC 3.1.3.18
   H2O + 2-phosphonatoglycolate(3-) <-> glycolate + phosphate  (intracellular)
   Genes: BbuZS7_0696
   KEGG R01334

3. 5,10-Methylenetetrahydrofolate:glycine hydroxymethyltransferase (MNXR2619_i), EC 2.1.2.1
   (6R)-5,10-methylenetetrahydrofolate + H2O + glycine <-> L-serine + (6S)-5,6,7,8-tetrahydrofolate  (intracellular)
   Genes: BbuZS7_0615
   KEGG R00945

4. L-Serine:glyoxylate aminotransferase (MNXR5465_i), EC 2.6.1.45
   L-serine + glyoxylate <-> glycine + 3-hydroxypyruvate  (intracellular)
   Genes: BbuZS7_0615
   KEGG R00588